Flavonoid, isoflavonoid, and polyphenol metabolism in Klebsiella pneumoniae subsp pneumoniae KPNIH7
Subsystem of AGORA2 Klebsiella pneumoniae subsp pneumoniae KPNIH7, a genome-scale metabolic model of Klebsiella pneumoniae subsp pneumoniae KPNIH7, version 2.01. It holds 26 reactions and 26 genes.
Reactions are grouped by the subsystem they have in other AGORA2 strains.

reaction | equation | compartment | EC | gene rule | PMID
S-Adenosyl-L-methionine:zymosterol C-methyltransferase | S-Adenosyl-L-methionine + zymosterol ⇌ S-Adenosyl-L-homocysteine + Fecosterol + H+ | cytoplasm | - | KPNIH7_RS18590 or WP_002915933.1 | -
S-Adenosyl-L-methionine: Cycloartenol Methyltransferase | S-Adenosyl-L-methionine + Cycloartenol ⇌ 24-Methylenecycloartanol + S-Adenosyl-L-homocysteine + H+ | cytoplasm | - | KPNIH7_RS18590 or WP_002915933.1 | -
S-Adenosyl-L-methionine:cytochrome-c-L-lysine N6-methyltransferase | Protein N6,N6-dimethyl-L-lysine + S-Adenosyl-L-methionine ⇌ Protein N6,N6,N6-trimethyl-L-lysine + S-Adenosyl-L-homocysteine | cytoplasm | - | KPNIH7_RS22450 | -
S-Adenosyl-L-methionine:calmodulin-L-lysine N6-methyltransferase | S-Adenosyl-L-methionine + Calmodulin L-lysine ⇌ S-Adenosyl-L-homocysteine + Calmodulin N6-methyl-L-lysine + H+ | cytoplasm | - | KPNIH7_RS22450 | -
S-adenosyl-L-methionine:16-methoxy-2,3-dihydro-3-hydroxytabersonine N-methyltransferase | 16-Methoxy-2,3-dihydro-3-hydroxytabersonine + S-Adenosyl-L-methionine ⇌ S-Adenosyl-L-homocysteine + Deacetoxyvindoline + H+ | cytoplasm | - | WP_002888841.1 or KPNIH7_RS07930 | -
S-Adenosyl-L-methionine:5,7,4-trihydroxyflavone 4-O-methyltransferase | S-Adenosyl-L-methionine + Apigenin ⇌ Acacetin + S-Adenosyl-L-homocysteine + H+ | cytoplasm | - | WP_002907788.1 or KPNIH7_RS20965 | -
2,7-dihydroxy-4-methoxyisoflavanone hydro-lyase | 2,7-Dihydroxy-4-methoxyisoflavanone ⇌ Formononetin + H2O | cytoplasm | - | WP_002894164.1 | -
hydroxycinnamoyl-CoA:anthocyanidin 3,5-diglucoside 5-O-glucoside-6-O-hydroxycinnamoyltransferase | Caffeoyl-CoA + Pelargonidin 3,5-di-beta-D-glucoside ⇌ CoA + H+ + Pelargonidin 3-glucoside 5-caffeoylglucoside | cytoplasm | - | KPNIH7_RS09885 | -
hydroxycinnamoyl-CoA:anthocyanidin 3,5-diglucoside 5-O-glucoside-6-O-hydroxycinnamoyltransferase | Caffeoyl-CoA + Delphinidin 3,5-diglucoside ⇌ CoA + Delphinidin 3-glucoside 5-caffoyl-glucoside + H+ | cytoplasm | - | KPNIH7_RS09885 | -
hydroxycinnamoyl-CoA:anthocyanidin 3,5-diglucoside 5-O-glucoside-6-O-hydroxycinnamoyltransferase | 4-coumaroyl-CoA(4-) + Pelargonidin 3,5-di-beta-D-glucoside ⇌ Pelargonidin 3-O-beta-D-glucoside 5-O-(6-coumaroyl-beta-D-glucoside) + CoA | cytoplasm | - | KPNIH7_RS09885 | -
hydroxycinnamoyl-CoA:anthocyanidin 3,5-diglucoside 5-O-glucoside-6-O-hydroxycinnamoyltransferase | 4-coumaroyl-CoA(4-) + Delphinidin 3,5-diglucoside ⇌ Delphinidin 3-O-beta-D-glucoside 5-O-(6-coumaroyl-beta-D-glucoside) + CoA | cytoplasm | - | KPNIH7_RS09885 | -
hydroxycinnamoyl-CoA:anthocyanidin 3,5-diglucoside 5-O-glucoside-6-O-hydroxycinnamoyltransferase | Caffeoyl-CoA + Cyanin ⇌ Cyanidin 3-glucoside 5-caffeoylglucoside + CoA + H+ | cytoplasm | - | KPNIH7_RS09885 | -
hydroxycinnamoyl-CoA:anthocyanidin 3,5-diglucoside 5-O-glucoside-6-O-hydroxycinnamoyltransferase | 4-coumaroyl-CoA(4-) + Cyanin ⇌ Cyanidin 3-O-beta-D-glucoside 5-O-(6-coumaroyl-beta-D-glucoside) + CoA | cytoplasm | - | KPNIH7_RS09885 | -
2-hydroxy-2,3-dihydrogenistein hydro-lyase (genistein-forming) | 2-Hydroxy-2,3-dihydrogenistein ⇌ Genistein + H2O | cytoplasm | - | WP_002894164.1 | -
Malonyl-CoA:anthranilate N-malonyltransferase | anthranilate + Malonyl-CoA ⇌ CoA + N-Malonylanthranilate | cytoplasm | - | WP_002889295.1 or KPNIH7_RS08125 | -
4-Methylcatechol:oxygen 1,2-oxidoreductase(decyclizing) | 4-Methylcatechol + O2 ⇌ 3-Methyl-cis,cis-muconate + 2 H+ | cytoplasm | - | KPNIH7_RS21595 or WP_002906469.1 | -
(R)-mandelate:NAD+ 2-oxidoreductase | NAD+ + (R)-Mandelate ⇌ Benzoylformate + H+ + NADH | cytoplasm | - | WP_002905425.1 or KPNIH7_RS17885 or WP_002920570.1 or WP_002913227.1 or KPNIH7_RS09110 | -
quercetin:oxygen 2,3-oxidoreductase (decyclizing) | O2 + Quercetin ⇌ 2-Protocatechoylphloroglucinolcarboxylate + carbon monoxide | cytoplasm | - | WP_002898931.1 or WP_002920779.1 | -
(R)-(+)-Citronellal:NAD+ Oxidoreductase | H2O + NAD+ + (R)-(+)-Citronellal ⇌ Citronellate + 2 H+ + NADH | cytoplasm | - | KPNIH7_RS09110 or KPNIH7_RS17885 or WP_002920570.1 or WP_002913227.1 or WP_002905425.1 | -
(S)-(-)-Citronellal:NAD+ Oxidoreductase | H2O + NAD+ + (S)-3,7-Dimethyloct-6-enal ⇌ Citronellate + 2 H+ + NADH | cytoplasm | - | WP_002905425.1 or WP_002920570.1 or WP_002913227.1 or KPNIH7_RS17885 or KPNIH7_RS09110 | -
UDPglucose:trans-cinnamate beta-D-glucosyltransferase | trans-Cinnamate + UDPglucose ⇌ trans-Cinnamoyl beta-D-glucoside + UDP | cytoplasm | - | WP_002883321.1 | -
2,7,4-trihydroxyisoflavanone hydro-lyase (daidzein-forming) | 2,7,4-Trihydroxyisoflavanone ⇌ Daidzein + H2O | cytoplasm | - | WP_002894164.1 | -
thiomorpholine-3-carboxylate:NADP+ 5,6-oxidoreductase | NADP+ + Thiomorpholine 3-carboxylate ⇌ 3,4-Dehydrothiomorpholine-3-carboxylate + H+ + NADPH | cytoplasm | - | KPNIH7_RS13325 or WP_002898812.1 | -
thiomorpholine-3-carboxylate:NAD+ 5,6-oxidoreductase | NAD+ + Thiomorpholine 3-carboxylate ⇌ 3,4-Dehydrothiomorpholine-3-carboxylate + H+ + NADH | cytoplasm | - | KPNIH7_RS13325 or WP_002898812.1 | -
violaxanthin-neoxanthin isomerase (epoxide-opening) | Violaxanthin ⇌ Neoxanthin | cytoplasm | - | KPNIH7_RS11970 or KPNIH7_RS09030 or KPNIH7_RS15540 | -
violaxanthin-neoxanthin isomerase (epoxide-opening) | 9-cis-Neoxanthin ⇌ 9-cis-Violaxanthin | cytoplasm | - | KPNIH7_RS11970 or KPNIH7_RS09030 or KPNIH7_RS15540 | -

Genes: KPNIH7_RS18590, WP_002915933.1, KPNIH7_RS22450, WP_002894164.1, KPNIH7_RS09885, WP_002889295.1, KPNIH7_RS08125, KPNIH7_RS21595, WP_002906469.1, WP_002888841.1, KPNIH7_RS07930, WP_002905425.1, KPNIH7_RS17885, WP_002920570.1, WP_002913227.1, KPNIH7_RS09110, WP_002898931.1, WP_002920779.1, WP_002907788.1, KPNIH7_RS20965, WP_002883321.1, KPNIH7_RS13325, WP_002898812.1, KPNIH7_RS11970, KPNIH7_RS09030, KPNIH7_RS15540